AGORA2 Klebsiella pneumoniae subsp pneumoniae KPNIH20: Heme synthesis
Organism: Klebsiella pneumoniae subsp pneumoniae KPNIH20
9 reactions and 10 genes.
Reactions are grouped by the subsystem they have in other AGORA2 strains.

1. Ferrochelatase, Cytosol (FCLTc)
   Fe2+ + Protoporphyrin → 2 proton + Protoheme  (cytoplasm)
   Genes: KPNIH20_RS23720
   MetaNetX MNXR70157

2. Heme O synthase (HEMEOS), EC 2.5.1.-
   Farnesyl diphosphate + Water + Protoheme → Heme O + Diphosphate  (cytoplasm)
   Genes: KPNIH20_RS23390
   MetaNetX MNXR83103

3. glutamate-1-semialdehyde aminotransferase (G1SAT), EC 5.4.3.8
   L-Glutamate 1-semialdehyde ⇌ 5-Amino-4-oxopentanoate  (cytoplasm)
   Genes: KPNIH20_RS07985
   MetaNetX MNXR2422

4. Porphobilinogen Synthase (PPBNGS), EC 4.2.1.24
   2 5-Amino-4-oxopentanoate → 2 Water + proton + Porphobilinogen  (cytoplasm)
   Genes: KPNIH20_RS23020 or WP_002917672.1
   Rhea 24067; KEGG R00036; MetaNetX MNXR103095

5. Hydroxymethylbilane Synthase (HMBS), EC 2.5.1.61, 4.3.1.8
   Water + 4 Porphobilinogen → Hydroxymethylbilane + 4 Ammonium  (cytoplasm)
   Genes: KPNIH20_RS05935
   Rhea 13188; KEGG R00084; MetaNetX MNXR100658

6. Uroporphyrinogen-Iii Synthase (UPP3S), EC 4.2.1.75
   Hydroxymethylbilane → Water + Uroporphyrinogen III  (cytoplasm)
   Genes: KPNIH20_RS05930 or WP_002883380.1
   KEGG R03165; MetaNetX MNXR105139

7. Uroporphyrinogen Decarboxylase (Uroporphyrinogen Iii) (UPPDC1), EC 4.1.1.37
   4 proton + Uroporphyrinogen III → 4 Carbon dioxide + Coproporphyrinogen III  (cytoplasm)
   Genes: KPNIH20_RS03890
   KEGG R03197; MetaNetX MNXR105140

8. Coproporphyrinogen Oxidase (O2 Required) (CPPPGO), EC 1.3.3.3
   Coproporphyrinogen III + 2 proton + O2 → 2 Carbon dioxide + 2 Water + Protoporphyrinogen IX  (cytoplasm)
   Genes: KPNIH20_RS25930
   Rhea 18260; KEGG R03220; MetaNetX MNXR96880

9. uroporphyrinogen decarboxylase (uroporphyrinogen I) (UPPDC2b), EC 4.1.1.37
   UroporphyrinogenI + 4 proton → 4 Carbon dioxide + Coproporphyrinogen I  (cytoplasm)
   Genes: KPNIH20_RS03890
   MetaNetX MNXR5289